Citrate cycle (TCA cycle) in Dialister sp. CAG:486
Subsystem of 1262870.0 (lanl/friendlyNets), a genome-scale metabolic model of Dialister sp. CAG:486. It holds 4 reactions and 9 genes.
The model file names no subsystems; reactions are grouped by the subsystem or pathway that their identifiers have in BiGG, VMH, KEGG or MetaCyc, so a group may be only a fragment of its pathway.

1. Pyruvate:carbon-dioxide ligase (ADP-forming) (rxn00250_c0), EC 6.4.1.1
   ATP + Pyruvate + H2CO3 → Oxaloacetate + ADP + Phosphate + H+  (cytosol)
   Genes: CDA48733.1 or CDA48112.1

2. Succinate:CoA ligase (ADP-forming) (rxn00285_c0), EC 6.2.1.5
   ATP + CoA + Succinate → Succinyl-CoA + ADP + Phosphate  (cytosol)
   Genes: CDA50635.1 and CDA50636.1

3. (S)-malate hydro-lyase (fumarate-forming) (rxn00799_c0), EC 4.2.1.2
   L-Malate ⇌ H2O + Fumarate  (cytosol)
   Genes: CDA48468.1 or CDA47149.1 or CDA47148.1

4. 2-oxoglutarate:ferredoxin oxidoreductase (decarboxylating) (rxn14048_c0), EC 1.2.7.3
   CoA + 2-Oxoglutarate + 2 Oxidizedferredoxin → CO2 + H+ + Succinyl-CoA + 2 Reducedferredoxin  (cytosol)
   Genes: CDA49058.1 or CDA49051.1 or CDA49051.1

Genes: CDA48733.1, CDA48112.1, CDA50635.1, CDA50636.1, CDA48468.1, CDA47149.1, CDA47148.1, CDA49058.1, CDA49051.1